# Valine, leucine and isoleucine degradation - Mycoplasmopsis bovis HB0801
KEGG pathway mbi00280
Organism: Mycoplasmopsis bovis HB0801 (Prokaryotes > Bacteria > Mycoplasmatota > Mycoplasmopsis)
Projected from a reference pathway through KEGG orthologs, so not all of it need apply to this organism.
Class: Metabolism > Amino acid metabolism

## Reactions
* Enzyme N6-(dihydrolipoyl)lysine => Enzyme N6-(lipoyl)lysine. Enzyme N6-(dihydrolipoyl)lysine + NAD+ <=> Enzyme N6-(lipoyl)lysine + NADH + H+ (R07618, EC 1.8.1.4). Catalysed by dihydrolipoyl dehydrogenase: pdhD (Mbov_0106).
